Galactose metabolism in an organism or community that the file does not name
Subsystem of iRC1080-Chapman2 (AaronGao95/MNA), a genome-scale metabolic model of an organism or community that the file does not name. It holds 22 reactions and 15 genes.

- Epimelibiose + H2O => D-Galactose + D-Mannose in the chloroplast. epimelibiose galactohydrolase (EC 3.2.1.22), encoded by CRv4_Au5.s1.g1496.t1.
- ATP + D-Galactose => ADP + alpha-D-Galactose 1-phosphate + H+ in the chloroplast. galactokinase, chloroplast (EC 2.7.1.6), encoded by CRv4_Au5.s2.g8952.t1.
- ATP + D-Galactose => ADP + alpha-D-Galactose 1-phosphate + H+ in the cytosol. galactokinase, encoded by CRv4_Au5.s17.g7691.t1 or CRv4_Au5.s2.g8952.t1.
- D-Galactose + H2O + O2 => D-Galactonate + H+ + Hydrogen peroxide in the nucleus. galactose oxidase (EC 1.1.3.9), encoded by CRv4_Au5.s13.g5073.t1.
- Galactosylglycerol + H2O => D-Galactose + Glycerol in the chloroplast. galactosylglycerol galactohydrolase (EC 3.2.1.22), encoded by CRv4_Au5.s1.g1496.t1.
- H2O + Lactose => D-Galactose + alpha-D-glucose in the chloroplast. Lactose galactohydrolase (EC 3.2.1.108, 3.2.1.23), encoded by CRv4_Au5.s2.g9145.t1 or CRv4_Au5.s2.g9146.t1 or CRv4_Au5.s2.g9195.t1 or CRv4_Au5.s8.g15051.t1.
- H2O + melibiitol => D-Galactose + D-Sorbitol in the chloroplast. Melibiitol galactohydrolase (EC 3.2.1.22), encoded by CRv4_Au5.s1.g1496.t1.
- 1-alpha-D-Galactosyl-myo-inositol + H2O => D-Galactose + myo-Inositol in the chloroplast. 3-O-alpha-D-Galactosyl-1D-myo-inositol galactohydrolase (EC 3.2.1.22), encoded by CRv4_Au5.s1.g1496.t1.
- D-Glucose 1-phosphate + H+ + UTP => Diphosphate + UDP-glucose in the cytosol. UTP---glucose-1-phosphate uridylyltransferase, encoded by CRv4_Au5.s4.g11868.t1.
- UDP-glucose <=> UDP-galactose in the cytosol. UDP-glucose 4-epimerase, encoded by CRv4_Au5.s9.g15492.t1.
- myo-Inositol + UDP-galactose => 1-alpha-D-Galactosyl-myo-inositol + H+ + UDP in the cytosol. inositol 3-alpha-galactosyltransferase (EC 2.4.1.123), encoded by CRv4_Au5.s10.g101.t1.
- 1-alpha-D-Galactosyl-myo-inositol + Sucrose => myo-Inositol + Raffinose in the cytosol. 1-alpha-D-Galactosyl-myo-inositol:sucrose (EC 2.4.1.82), no gene assigned.
- 1-alpha-D-Galactosyl-myo-inositol + Raffinose => myo-Inositol + stachyose in the chloroplast. galactinol---raffinose galactosyltransferase (EC 2.4.1.67), encoded by CRv4_Au5.s16.g6387.t1.
- H2O + stachyose => beta-D-fructose + manninotriose in the chloroplast. stachyose fructohydrolase, encoded by CRv4_Au5.s12.g2840.t1.
- H2O + manninotriose => D-Galactose + Melibiose in the chloroplast. manninotriose galactohydrolase (EC 3.2.1.22), encoded by CRv4_Au5.s1.g1496.t1.
- H2O + Melibiose => D-Galactose + alpha-D-glucose in the chloroplast. melibiose galactohydrolase (glc-A), encoded by CRv4_Au5.s1.g1496.t1.
- H2O + Melibiose => D-Galactose + beta-D-glucose in the chloroplast. melibiose galactohydrolase (glc-B) (EC 3.2.1.22), encoded by CRv4_Au5.s1.g1496.t1.
- H2O + stachyose => D-Galactose + Raffinose in the chloroplast. stachyose galactohydrolase (EC 3.2.1.22, 3.2.1.26), encoded by CRv4_Au5.s1.g1496.t1.
- H2O + Raffinose => beta-D-fructose + Melibiose in the chloroplast. raffinose fructohydrolase, encoded by CRv4_Au5.s12.g2840.t1.
- H2O + Raffinose => D-Galactose + Sucrose in the chloroplast. Raffinose galactohydrolase (EC 3.2.1, 3.2.1.22), encoded by CRv4_Au5.s1.g1496.t1.
- H2O + Sucrose => beta-D-fructose + alpha-D-glucose in the chloroplast. sucrose glucohydrolase (glc-A) (EC 3.2.1.20, 3.2.1.26, 3.2.1.48), encoded by CRv4_Au5.s3.g11038.t1 or CRv4_Au5.s9.g15783.t1.
- H2O + Sucrose => beta-D-fructose + beta-D-glucose in the chloroplast. sucrose glucohydrolase (glc-B), encoded by CRv4_Au5.s3.g11038.t1 or CRv4_Au5.s9.g15783.t1.